Path2Models BMID000000140585: Glucosinolate biosynthesis
Organism: Francisella tularensis subsp. tularensis (strain WY96-3418)
3 reactions and 1 gene.
The model assigns no subsystems; reactions are grouped by the KEGG pathway of their KEGG reaction, so a group may be only a fragment of its pathway. Arrows are two-way because the pipeline did not curate directions.

1. L-Valine:2-oxoglutarate aminotransferase, EC 2.6.1.42, 2.6.1.6
   3-methyl-2-oxobutanoate + L-glutamate ⇌ L-valine zwitterion + 2-oxoglutarate  (intracellular)
   Genes: FTW_1868
   KEGG R01214

2. L-Isoleucine:2-oxoglutarate aminotransferase, EC 2.6.1.42, 2.6.1.67
   2-oxoglutarate + L-isoleucine zwitterion ⇌ (S)-3-methyl-2-oxovalerate + L-glutamate  (intracellular)
   Genes: FTW_1868
   KEGG R02199

3. L-Leucine:2-oxoglutarate aminotransferase, EC 2.6.1.42, 2.6.1.6, 2.6.1.67
   4-methyl-2-oxopentanoate + L-glutamate ⇌ L-leucine zwitterion + 2-oxoglutarate  (intracellular)
   Genes: FTW_1868
   KEGG R01090